Biosynthesis of nucleotide sugars - Nitratireductor rhodophyticola
KEGG pathway nrh01250
Organism: Nitratireductor rhodophyticola (Prokaryotes > Bacteria > Alphaproteobacteria > Nitratireductor)
Projected from a reference pathway through KEGG orthologs, so not all of it need apply to this organism.
Class: Pathway map

## UDP-MurNAc biosynthesis, Fru-6P => UDP-MurNAc (module M00995, complete in this genome)
1. D-Fructose 6-phosphate => D-Glucosamine 6-phosphate. L-Glutamine + D-Fructose 6-phosphate <=> L-Glutamate + D-Glucosamine 6-phosphate (R00768, EC 2.6.1.16). Catalysed by glutamine---fructose-6-phosphate transaminase (isomerizing): T8J41_06465, glmS (T8J41_15705).
2. D-Glucosamine 6-phosphate => alpha-D-Glucosamine 1-phosphate. alpha-D-Glucosamine 1-phosphate <=> D-Glucosamine 6-phosphate (R02060, EC 5.4.2.10). Catalysed by phosphoglucosamine mutase: glmM (T8J41_06300).
3. alpha-D-Glucosamine 1-phosphate => N-Acetyl-alpha-D-glucosamine 1-phosphate. Acetyl-CoA + alpha-D-Glucosamine 1-phosphate <=> CoA + N-Acetyl-alpha-D-glucosamine 1-phosphate (R05332, EC 2.3.1.157). Catalysed by bifunctional UDP-N-acetylglucosamine pyrophosphorylase / glucosamine-1-phosphate N-acetyltransferase: glmU (T8J41_15700).
4. N-Acetyl-alpha-D-glucosamine 1-phosphate => UDP-N-acetyl-alpha-D-glucosamine. UTP + N-Acetyl-alpha-D-glucosamine 1-phosphate <=> Diphosphate + UDP-N-acetyl-alpha-D-glucosamine (R00416, EC 2.7.7.23). Catalysed by bifunctional UDP-N-acetylglucosamine pyrophosphorylase / glucosamine-1-phosphate N-acetyltransferase: glmU.
5. UDP-N-acetyl-alpha-D-glucosamine => UDP-N-acetyl-3-(1-carboxyvinyl)-D-glucosamine. Phosphoenolpyruvate + UDP-N-acetyl-alpha-D-glucosamine <=> UDP-N-acetyl-3-(1-carboxyvinyl)-D-glucosamine + Orthophosphate (R00660, EC 2.5.1.7). Catalysed by UDP-N-acetylglucosamine 1-carboxyvinyltransferase: murA (T8J41_02000), murA (T8J41_05105).
6. UDP-N-acetyl-3-(1-carboxyvinyl)-D-glucosamine => UDP-N-acetylmuramate. UDP-N-acetylmuramate + NAD+ <=> UDP-N-acetyl-3-(1-carboxyvinyl)-D-glucosamine + NADH + H+ (R03191, EC 1.3.1.98). Catalysed by UDP-N-acetylmuramate dehydrogenase: murB (T8J41_12775). Alternatively: UDP-N-acetylmuramate + NADP+ <=> UDP-N-acetyl-3-(1-carboxyvinyl)-D-glucosamine + NADPH + H+ (R03192, EC 1.3.1.98). Catalysed by UDP-N-acetylmuramate dehydrogenase: murB.

## UDP-Glc biosynthesis, Glc => UDP-Glc (module M00549, complete in this genome)
1. alpha-D-Glucose => alpha-D-Glucose 6-phosphate. ATP + alpha-D-Glucose <=> ADP + alpha-D-Glucose 6-phosphate (R01786, EC 2.7.1.2). Catalysed by glucokinase: T8J41_05905.
2. alpha-D-Glucose 6-phosphate => D-Glucose 1-phosphate. D-Glucose 1-phosphate <=> alpha-D-Glucose 6-phosphate (R00959, EC 5.4.2.2). Catalysed by phosphomannomutase / phosphoglucomutase: T8J41_19085.
3. D-Glucose 1-phosphate => UDP-glucose. UTP + D-Glucose 1-phosphate <=> Diphosphate + UDP-glucose (R00289, EC 2.7.7.9). Catalysed by UTP--glucose-1-phosphate uridylyltransferase: galU (T8J41_10520).

## CMP-KDO biosynthesis, ribulose-5P => CMP-KDO (module M00063, partly present)
1. D-Ribulose 5-phosphate => D-Arabinose 5-phosphate. D-Arabinose 5-phosphate <=> D-Ribulose 5-phosphate (R01530, EC 5.3.1.13). Catalysed by arabinose-5-phosphate isomerase: T8J41_10530.
2. D-Arabinose 5-phosphate => 3-Deoxy-D-manno-octulosonate 8-phosphate. 3-Deoxy-D-manno-octulosonate 8-phosphate + Orthophosphate <=> Phosphoenolpyruvate + D-Arabinose 5-phosphate + H2O (R03254, EC 2.5.1.55). Catalysed by 2-dehydro-3-deoxyphosphooctonate aldolase (KDO 8-P synthase): kdsA (T8J41_16145).
3. 3-Deoxy-D-manno-octulosonate 8-phosphate => 3-Deoxy-D-manno-octulosonate. Reaction R03350. No gene is listed for this step.
4. 3-Deoxy-D-manno-octulosonate => CMP-3-deoxy-D-manno-octulosonate. CTP + 3-Deoxy-D-manno-octulosonate <=> Diphosphate + CMP-3-deoxy-D-manno-octulosonate (R03351, EC 2.7.7.38). Catalysed by 3-deoxy-manno-octulosonate cytidylyltransferase (CMP-KDO synthetase): T8J41_04075.

## UDP-MurNAc biosynthesis, anhMurNAc => UDP-MurNAc (module M00996, partly present)
1. 1,6-Anhydro-N-acetyl-beta-muramate => N-Acetylmuramic acid 6-phosphate. ATP + 1,6-Anhydro-N-acetyl-beta-muramate + H2O <=> ADP + N-Acetylmuramic acid 6-phosphate (R12755, EC 2.7.1.170). Catalysed by anhydro-N-acetylmuramic acid kinase: T8J41_04980.
2. N-Acetylmuramic acid 6-phosphate => N-Acetylmuramate. Reaction R11785. No gene is listed for this step.
3. N-Acetylmuramate => N-Acetylmuramic acid alpha-1-phosphate. N-Acetylmuramate + ATP <=> N-Acetylmuramic acid alpha-1-phosphate + ADP (R11024, EC 2.7.1.221). Catalysed by N-acetylmuramate 1-kinase: tsaE (T8J41_05955).
4. N-Acetylmuramic acid alpha-1-phosphate => UDP-N-acetylmuramate. N-Acetylmuramic acid alpha-1-phosphate + UTP <=> UDP-N-acetylmuramate + Diphosphate (R11025, EC 2.7.7.99). Catalysed by N-acetyl-alpha-D-muramate 1-phosphate uridylyltransferase: T8J41_05950.

## GDP-Man biosynthesis, Man => GDP-Man (module M01015, partly present)
1. D-Mannose => D-Mannose 6-phosphate. Reaction R01326. No gene is listed for this step.
2. D-Mannose 6-phosphate <=> D-Mannose 1-phosphate (R01818, EC 5.4.2.8). Catalysed by phosphomannomutase / phosphoglucomutase: T8J41_19085.
3. D-Mannose 1-phosphate => GDP-mannose. GTP + D-Mannose 1-phosphate <=> Diphosphate + GDP-mannose (R00885, EC 2.7.7.13). Catalysed by mannose-1-phosphate guanylyltransferase: T8J41_19100.

## dTDP-D-Fuc4NAc biosynthesis, Glc-1P => dTDP-D-Fuc4NAc (module M01025, partly present)
1. D-Glucose 1-phosphate => dTDP-glucose. Reaction R02328. No gene is listed for this step.
2. dTDP-glucose => dTDP-4-oxo-6-deoxy-D-glucose. dTDP-glucose <=> dTDP-4-oxo-6-deoxy-D-glucose + H2O (R06513, EC 4.2.1.46). Catalysed by dTDP-glucose 4,6-dehydratase: T8J41_04550, T8J41_13225.
3. dTDP-4-oxo-6-deoxy-D-glucose => dTDP-4-amino-4,6-dideoxy-D-galactose. dTDP-4-amino-4,6-dideoxy-D-galactose + 2-Oxoglutarate <=> dTDP-4-oxo-6-deoxy-D-glucose + L-Glutamate (R04438, EC 2.6.1.59). Catalysed by dTDP-4-amino-4,6-dideoxygalactose transaminase: T8J41_04555.
4. dTDP-4-amino-4,6-dideoxy-D-galactose => dTDP-4-acetamido-4,6-dideoxy-alpha-D-galactose. Reaction R10142. No gene is listed for this step.

## Further reactions
* UDP-glucose <=> UDP-alpha-D-galactose (R00291, EC 5.1.3.2). Catalysed by UDP-glucose 4-epimerase: galE (T8J41_00735), galE (T8J41_19110).
* alpha-D-Glucose 6-phosphate <=> D-Fructose 6-phosphate (R13199, EC 5.3.1.9). Catalysed by glucose-6-phosphate isomerase: pgi (T8J41_05015).
* UDP-glucose => UDP-6-sulfoquinovose. UDP-glucose + Sulfite <=> UDP-6-sulfoquinovose + H2O (R05775, EC 3.13.1.1). Catalysed by UDP-sulfoquinovose synthase: T8J41_11985.
* N-Acetyl-D-glucosamine => N-Acetyl-alpha-D-glucosamine 1-phosphate. N-Acetyl-D-glucosamine + ATP <=> N-Acetyl-alpha-D-glucosamine 1-phosphate + ADP (R08968, EC 2.7.1.162, 2.7.1.-). Catalysed by N-acetylmuramate 1-kinase: tsaE.
* D-Fructose => D-Fructose 6-phosphate. ATP + D-Fructose <=> ADP + D-Fructose 6-phosphate (R00760, EC 2.7.1.4). Catalysed by fructokinase: T8J41_19060.

## Modules complete in this genome
* UDP-Glc biosynthesis, Glc => UDP-Glc (M00549)
* UDP-GlcNAc biosynthesis, prokaryotes, Fru-6P => UDP-GlcNAc (M00909)
* UDP-MurNAc biosynthesis, Fru-6P => UDP-MurNAc (M00995)
